Methionine Metabolism in an organism or community that the file does not name
Subsystem of SRR9222068.asm1 (Gibbons-Lab/2021_microbiome_course_data), a genome-scale metabolic model of an organism or community that the file does not name. It holds 17 reactions and 14 genes.
The model file names no subsystems; reactions are grouped by the subsystem or pathway that their identifiers have in BiGG, VMH, KEGG or MetaCyc, so a group may be only a fragment of its pathway.

- 1,2-Dihydroxy-5-(methylthio)pent-1-en-3-one + O2 -> 4-Methylthio-2-oxobutanoate + Formate + H+ in the cytosol. Acireductone dioxygenase (EC 1.13.11.54), no gene assigned. Rhea 24504, 24505; KEGG R07364; MetaNetX MNXR95227.
- 4-Methylthio-2-oxobutanoate + L-Glutamate <-> 2-Oxoglutarate + H+ + L-Methionine in the cytosol. Methionine transaminase (EC 2.6.1.5, 2.6.1.57), encoded by k79_181_32. Rhea 25796, 25797; KEGG R07396; MetaNetX MNXR95923.
- ATP + H2O + L-Methionine -> S-Adenosyl-L-methionine + Phosphate + Diphosphate in the cytosol. Methionine adenosyltransferase (EC 2.5.1.6), encoded by k79_151_33 or k79_66_6 or (k79_25_8 and k79_66_6). Rhea 21080, 21081; KEGG R00177; MetaNetX MNXR101407.
- S-Adenosyl-L-methionine + L-Homocysteine -> S-Adenosyl-L-homocysteine + H+ + L-Methionine in the cytosol. Homocysteine S-methyltransferase (EC 2.1.1.10), encoded by k79_122_10. Rhea 21820, 21821; KEGG R00650; MetaNetX MNXR100577.
- S-Adenosyl-L-homocysteine + H2O -> Adenine + S-Ribosyl-L-homocysteine in the cytosol. S-adenosylhomocysteine nucleosidase (EC 3.2.2.9), encoded by k79_24_54. Rhea 17805, 17806; KEGG R00194; MetaNetX MNXR95625.
- S-Ribosyl-L-homocysteine -> 4,5-dihydroxy-2,3-pentanedione + L-Homocysteine in the cytosol. S-ribosylhomocysteine cleavage enzyme (EC 4.4.1.21), encoded by k79_192_35. Rhea 17753, 17754; KEGG R01291; MetaNetX MNXR104026.
- 4,5-dihydroxy-2,3-pentanedione -> (2R,4S)-2-methyl-2,4-dihydroxydihydrofuran-3-one in the cytosol. 4,5-dihydroxy-2,3-pentanedione cyclization (spontaneous), spontaneous (no gene). Rhea 35155, 35156; MetaNetX MNXR97442.
- H2O + (2R,4S)-2-methyl-2,4-dihydroxydihydrofuran-3-one -> (2R,4S)-2-methyl-2,3,3,4-tetrahydroxytetrahydrofuran in the cytosol. (2R,4S)-2-methyl-2,3,3,4-tetrahydroxytetrahydrofuran synthesis (spontaneous), spontaneous (no gene). Rhea 35159, 35160; MetaNetX MNXR101756.
- S-Adenosyl-L-homocysteine + H2O <-> Adenosine + L-Homocysteine in the cytosol. Adenosylhomocysteinase (EC 3.3.1.1), encoded by k79_24_54. Rhea 21708, 21709; KEGG R00192; MetaNetX MNXR95492.
- L-Homocysteine + L-Serine -> L-Cystathionine + H2O in the cytosol. Cystathionine beta synthase (EC 4.2.1.22), encoded by k79_186_43. Rhea 10112, 10113; KEGG R01290; MetaNetX MNXR97019.
- L-Cystathionine + H2O -> L-Homocysteine + Ammonium + Pyruvate in the cytosol. Cystathionine b-lyase (EC 4.4.1.8), encoded by k79_181_32. Rhea 13965, 13966; KEGG R01286; MetaNetX MNXR96469.
- 5-Methyltetrahydrofolate + L-Homocysteine -> H+ + L-Methionine + 5,6,7,8-Tetrahydrofolate in the cytosol. Methionine synthase (EC 2.1.1.13), no gene assigned. Rhea 11172, 11173; KEGG R00946; MetaNetX MNXR101481.
- L-Homocysteine + 5 Methyltetrahydropteroyltri L glutamate C25H36N8O12 <-> Tetrahydropteroyltri L glutamate C24H34N8O12 + L-Methionine in the cytosol. MS_1, encoded by k79_150_13.
- L-Methionine Sulfoxide + Reduced thioredoxin -> H2O + L-Methionine + Oxidized thioredoxin in the cytosol. L-methionine-S-oxide reductase (EC 1.8.4.13, 1.8.4.14), encoded by k79_140_62 or k79_152_71 or k79_162_9 or k79_66_11 or (k79_129_88 and k79_152_71) or (k79_129_88 and k79_162_9) or (k79_140_62 and k79_152_71) or (k79_140_62 and k79_162_9). KEGG R02025; MetaNetX MNXR101484.
- L-methionine-R-sulfoxide + Reduced thioredoxin -> H2O + L-Methionine + Oxidized thioredoxin in the cytosol. L-methionine-R-sulfoxide reductase (EC 1.8.4.14), encoded by k79_152_71 or k79_162_9 or k79_66_11 or (k79_129_88 and k79_152_71) or (k79_129_88 and k79_162_9) or (k79_140_62 and k79_152_71) or (k79_140_62 and k79_162_9) or (k79_152_71 and k79_66_11) or (k79_162_9 and k79_66_11). KEGG R07608; MetaNetX MNXR138594.
- Acetyl-CoA + L-Homoserine -> O Acetyl L homoserine + CoA in the cytosol. Homoserine O trans acetylase (EC 2.3.1.31), no gene assigned. Rhea 13701, 13702; KEGG R01776; MetaNetX MNXR100736.
- O Acetyl L homoserine + Methanethiol -> Acetate + H+ + L-Methionine in the cytosol. O acetylhomoserine  thiol  lyase (EC 2.5.1.49), encoded by k79_186_43. Rhea 10048, 10049; KEGG R00651; MetaNetX MNXR95634.